644_or_mb1_mdr_rdr_dp_mb2_lib_bz_fix (JorgeAEP/JorgeEspejel_MasterThesis): Other Amino Acid Metabolism
Organism: an organism or community that the file does not name
4 reactions and 4 genes.
The model file names no subsystems; reactions are grouped by the subsystem or pathway that their identifiers have in BiGG, VMH, KEGG or MetaCyc, so a group may be only a fragment of its pathway.

1. Choline dehydrogenase (CHOLD), EC 1.1.1.1
   Choline + Nicotinamide adenine dinucleotide → Betaine aldehyde + H+ + Nicotinamide adenine dinucleotide - reduced  (cytosol)
   Genes: JMCDPC_00717 or JMCDPC_00987
   Rhea 33051, 33052; KEGG R08557; MetaNetX MNXR96697

2. D amino acid oxidase (DALAOX), EC 1.4.3.19, 1.4.3.3
   D-Alanine + H2O + O2 → Hydrogen peroxide + Ammonium + Pyruvate  (cytosol)
   Genes: JMCDPC_03977
   Rhea 22688, 22689; KEGG R05861; MetaNetX MNXR97134

3. G glutamyltransferase (GTMLT), EC 2.3.2.2
   L-Alanine + Reduced glutathione → Cys Gly + 5 L Glutamyl L alanine  (cytosol)
   Genes: JMCDPC_04876
   MetaNetX MNXR100451

4. NH4OH dissociation (NH4OHDs)
   H+ + Ammonium hydroxide ⇌ H2O + Ammonium  (cytosol)
   MetaNetX MNXR101949